A KEGG organism pathway
Organism: Rathayibacter tritici (Prokaryotes > Bacteria > Actinomycetota > Rathayibacter)
Projected from a reference pathway through KEGG orthologs, so not all of it need apply to this organism.
Only part of this genome's gene assignments is listed here. (part 1 of 2)

Reaction sequence 1
Step 1: beta-D-Glucose 6-phosphate <=> D-Glucono-1,5-lactone 6-phosphate. beta-D-Glucose 6-phosphate + NADP+ <=> D-Glucono-1,5-lactone 6-phosphate + NADPH + H+ (R02736, EC 1.1.1.363, 1.1.1.49). Catalysed by glucose-6-phosphate 1-dehydrogenase: A6122_0903, A6122_1094, A6122_1249, A6122_2892. Alternatively: beta-D-Glucose 6-phosphate + NAD+ <=> D-Glucono-1,5-lactone 6-phosphate + NADH + H+ (R10907, EC 1.1.1.363). Catalysed by glucose-6-phosphate 1-dehydrogenase: A6122_0903, A6122_1094, A6122_1249, A6122_2892.
Step 2: D-Glucono-1,5-lactone 6-phosphate <=> 6-Phospho-D-gluconate. D-Glucono-1,5-lactone 6-phosphate + H2O <=> 6-Phospho-D-gluconate (R02035, EC 3.1.1.31). Catalysed by 6-phosphogluconolactonase: A6122_1247.
Step 3: 6-Phospho-D-gluconate <=> D-Ribulose 5-phosphate. 6-Phospho-D-gluconate + NADP+ <=> D-Ribulose 5-phosphate + CO2 + NADPH + H+ (R01528, EC 1.1.1.44). Catalysed by 6-phosphogluconate dehydrogenase: A6122_0809. Alternatively: 6-Phospho-D-gluconate + NAD+ <=> D-Ribulose 5-phosphate + CO2 + NADH + H+ (R10221, EC 1.1.1.343). Catalysed by 6-phosphogluconate dehydrogenase: A6122_0809.
Step 4: D-Ribulose 5-phosphate <=> D-Xylulose 5-phosphate (R01529, EC 5.1.3.1). Catalysed by ribulose-phosphate 3-epimerase: A6122_1205.
Step 5: From the product of step 3: D-Ribulose 5-phosphate <=> D-Ribose 5-phosphate. D-Ribose 5-phosphate <=> D-Ribulose 5-phosphate (R01056, EC 5.3.1.6). Catalysed by ribose 5-phosphate isomerase B: A6122_1420.
Step 6: D-Ribose 5-phosphate + D-Xylulose 5-phosphate <=> Sedoheptulose 7-phosphate + D-Glyceraldehyde 3-phosphate. Sedoheptulose 7-phosphate + D-Glyceraldehyde 3-phosphate <=> D-Ribose 5-phosphate + D-Xylulose 5-phosphate (R01641, EC 2.2.1.1). Catalysed by transketolase: A6122_1252.
Step 7: Sedoheptulose 7-phosphate + D-Glyceraldehyde 3-phosphate <=> D-Erythrose 4-phosphate + D-Fructose 6-phosphate (R08575, EC 2.2.1.2). Catalysed by transaldolase: A6122_1251.
Step 8: D-Erythrose 4-phosphate + D-Xylulose 5-phosphate <=> D-Fructose 6-phosphate + D-Glyceraldehyde 3-phosphate. D-Fructose 6-phosphate + D-Glyceraldehyde 3-phosphate <=> D-Erythrose 4-phosphate + D-Xylulose 5-phosphate (R01067, EC 2.2.1.1). Catalysed by transketolase: A6122_1252.
Step 9: D-Fructose 6-phosphate <=> alpha-D-Glucose 6-phosphate. alpha-D-Glucose 6-phosphate <=> D-Fructose 6-phosphate (R13199, EC 5.3.1.9). Catalysed by glucose-6-phosphate isomerase: A6122_1250.
Step 10: alpha-D-Glucose 6-phosphate <=> beta-D-Glucose 6-phosphate (R02739, EC 5.3.1.9). Catalysed by glucose-6-phosphate isomerase: A6122_1250.

Reaction sequence 2 (genes listed for only part of it)
Step 1: Oxaloacetate + Propanoyl-CoA <=> 2-Methylcitrate. 2-Methylcitrate + CoA <=> Propanoyl-CoA + Oxaloacetate + H2O (R00931, EC 2.3.3.5). Catalysed by 2-methylcitrate synthase: A6122_1423.
Step 2: 2-Methylcitrate <=> 2-Methyl-trans-aconitate. Reaction R11263.
Step 3: 2-Methyl-trans-aconitate <=> (Z)-But-2-ene-1,2,3-tricarboxylate. Reaction R11264.
- Alternative to steps 2-3: 2-Methylcitrate <=> (Z)-But-2-ene-1,2,3-tricarboxylate. 2-Methylcitrate <=> (Z)-But-2-ene-1,2,3-tricarboxylate + H2O (R04424, EC 4.2.1.79). Catalysed by 2-methylcitrate dehydratase: A6122_0295.
Step 4: (Z)-But-2-ene-1,2,3-tricarboxylate <=> (2S,3R)-3-Hydroxybutane-1,2,3-tricarboxylate. (2S,3R)-3-Hydroxybutane-1,2,3-tricarboxylate <=> (Z)-But-2-ene-1,2,3-tricarboxylate + H2O (R04425, EC 4.2.1.99). Catalysed by aconitate hydratase A / 2-methylisocitrate dehydratase: A6122_1359.
Step 5: (2S,3R)-3-Hydroxybutane-1,2,3-tricarboxylate <=> Succinate. (2S,3R)-3-Hydroxybutane-1,2,3-tricarboxylate <=> Pyruvate + Succinate (R00409, EC 4.1.3.30). Catalysed by methylisocitrate lyase: A6122_1424.
Step 6: Succinate <=> Fumarate. Quinone + Succinate <=> Hydroquinone + Fumarate (R02164, EC 1.3.5.1). Catalysed by succinate dehydrogenase flavoprotein subunit: A6122_1970; succinate dehydrogenase iron-sulfur subunit: A6122_1971; succinate dehydrogenase cytochrome b subunit: A6122_1968; succinate dehydrogenase membrane anchor subunit: A6122_1969.
Step 7: Fumarate <=> (S)-Malate. (S)-Malate <=> Fumarate + H2O (R01082, EC 4.2.1.2). Catalysed by fumarate hydratase, class II: A6122_1826.
Step 8: (S)-Malate <=> Oxaloacetate. (S)-Malate + NAD+ <=> Oxaloacetate + NADH + H+ (R00342, EC 1.1.1.37). Catalysed by malate dehydrogenase: A6122_2499. Alternatively: (S)-Malate + Quinone <=> Oxaloacetate + Hydroquinone (R00361, EC 1.1.5.4). Catalysed by malate dehydrogenase (quinone): A6122_2161.

Reaction sequence 3
Step 1: Acetyl-CoA <=> Acetyl phosphate. Acetyl-CoA + Orthophosphate <=> CoA + Acetyl phosphate (R00230, EC 2.3.1.8). Catalysed by phosphate acetyltransferase: A6122_2173.
Step 2: Acetyl phosphate <=> Acetate. ATP + Acetate <=> ADP + Acetyl phosphate (R00315, EC 2.7.2.1). Catalysed by acetate kinase: A6122_2172.

Reaction sequence 4 (genes listed for only part of it)
Step 1: CO2 + D-Ribulose 1,5-bisphosphate <=> 3-Phospho-D-glycerate. Reaction R00024.
Step 2: 3-Phospho-D-glycerate <=> 3-Phospho-D-glyceroyl phosphate. ATP + 3-Phospho-D-glycerate <=> ADP + 3-Phospho-D-glyceroyl phosphate (R01512, EC 2.7.2.3). Catalysed by phosphoglycerate kinase: A6122_1243.
Step 3: 3-Phospho-D-glyceroyl phosphate <=> D-Glyceraldehyde 3-phosphate. Reaction R01061 or R01063.
Step 4: D-Glyceraldehyde 3-phosphate <=> Glycerone phosphate (R01015, EC 5.3.1.1). Catalysed by triosephosphate isomerase (TIM): A6122_1244.
Step 5: D-Glyceraldehyde 3-phosphate + Glycerone phosphate <=> D-Fructose 1,6-bisphosphate. D-Fructose 1,6-bisphosphate <=> Glycerone phosphate + D-Glyceraldehyde 3-phosphate (R01068, EC 4.1.2.13). Catalysed by fructose-bisphosphate aldolase, class II: A6122_1818.
Step 6: D-Fructose 1,6-bisphosphate <=> D-Fructose 6-phosphate. D-Fructose 1,6-bisphosphate + H2O <=> D-Fructose 6-phosphate + Orthophosphate (R00762, EC 3.1.3.11). Catalysed by fructose-1,6-bisphosphatase II: A6122_1817, A6122_2323.
Step 7: D-Fructose 6-phosphate + D-Glyceraldehyde 3-phosphate <=> D-Erythrose 4-phosphate + D-Xylulose 5-phosphate. Reaction R01067 (A6122_1252), as in step 8 of reaction sequence 1.
Step 8: D-Erythrose 4-phosphate + Glycerone phosphate <=> Sedoheptulose 1,7-bisphosphate. Sedoheptulose 1,7-bisphosphate <=> Glycerone phosphate + D-Erythrose 4-phosphate (R01829, EC 4.1.2.13). Catalysed by fructose-bisphosphate aldolase, class II: A6122_1818.
Step 9: From the product of step 7: D-Erythrose 4-phosphate + D-Fructose 6-phosphate <=> Sedoheptulose 7-phosphate + D-Glyceraldehyde 3-phosphate. Reaction R08575 (A6122_1251), as in step 7 of reaction sequence 1.
Step 10: From the product of step 8: Sedoheptulose 1,7-bisphosphate <=> Sedoheptulose 7-phosphate. Reaction R01845.
Step 11: Sedoheptulose 7-phosphate + D-Glyceraldehyde 3-phosphate <=> D-Ribose 5-phosphate + D-Xylulose 5-phosphate. Reaction R01641 (A6122_1252), as in step 6 of reaction sequence 1.
Step 12: D-Ribose 5-phosphate <=> D-Ribulose 5-phosphate. Reaction R01056 (A6122_1420), as in step 5 of reaction sequence 1.
Step 13: From the product of step 11: D-Xylulose 5-phosphate <=> D-Ribulose 5-phosphate. Reaction R01529 (A6122_1205), as in step 4 of reaction sequence 1.
Step 14: D-Ribulose 5-phosphate <=> D-Ribulose 1,5-bisphosphate. Reaction R01523.

Reaction sequence 5 (genes listed for only part of it)
Step 1: Acetyl-CoA <=> Pyruvate. Reaction R01196 or R10866.
Step 2: Pyruvate <=> Phosphoenolpyruvate. Reaction R00199 or R00206.
Step 3: Phosphoenolpyruvate <=> Oxaloacetate. Orthophosphate + Oxaloacetate <=> H2O + Phosphoenolpyruvate + CO2 (R00345, EC 4.1.1.31). Catalysed by phosphoenolpyruvate carboxylase: A6122_1093.
Step 4: Oxaloacetate <=> (S)-Malate. Reaction R00342 (A6122_2499), as in step 8 of reaction sequence 2.
Step 5: (S)-Malate <=> Fumarate. Reaction R01082 (A6122_1826), as in step 7 of reaction sequence 2.
Step 6: Fumarate <=> Succinate. Reaction R02164 (A6122_1970, A6122_1971, A6122_1968, A6122_1969), as in step 6 of reaction sequence 2.
Step 7: Succinate <=> Succinyl-CoA. ATP + Succinate + CoA <=> ADP + Orthophosphate + Succinyl-CoA (R00405, EC 6.2.1.5). Catalysed by succinyl-CoA synthetase alpha subunit: A6122_0670; succinyl-CoA synthetase beta subunit: A6122_0669.
Step 8: Succinyl-CoA <=> 2-Oxoglutarate. Reaction R01197.
Step 9: 2-Oxoglutarate <=> Isocitrate. Isocitrate + NADP+ <=> 2-Oxoglutarate + CO2 + NADPH + H+ (R00267, EC 1.1.1.42). Catalysed by isocitrate dehydrogenase: A6122_0691.
Step 10: Isocitrate <=> cis-Aconitate. Isocitrate <=> cis-Aconitate + H2O (R01900, EC 4.2.1.3). Catalysed by aconitate hydratase A / 2-methylisocitrate dehydratase: A6122_1359.
Step 11: cis-Aconitate <=> Citrate. Citrate <=> cis-Aconitate + H2O (R01325, EC 4.2.1.3). Catalysed by aconitate hydratase A / 2-methylisocitrate dehydratase: A6122_1359.
Step 12: Citrate <=> (3S)-Citryl-CoA. Reaction R01322.
Step 13: (3S)-Citryl-CoA <=> Oxaloacetate + Acetyl-CoA. Reaction R00354.

Reaction sequence 6
Step 1: 5-Amino-6-(1-D-ribitylamino)uracil <=> 5-Amino-5-(4-hydroxybenzyl)-6-(D-ribitylimino)-5,6-dihydrouracil. 5-Amino-6-(1-D-ribitylamino)uracil + L-Tyrosine + S-Adenosyl-L-methionine <=> 5-Amino-5-(4-hydroxybenzyl)-6-(D-ribitylimino)-5,6-dihydrouracil + Iminoglycine + L-Methionine + 5'-Deoxyadenosine (R12161, EC 2.5.1.147). Catalysed by FO synthase: A6122_2036.
Step 2: 5-Amino-5-(4-hydroxybenzyl)-6-(D-ribitylimino)-5,6-dihydrouracil <=> 7,8-Didemethyl-8-hydroxy-5-deazariboflavin. 5-Amino-5-(4-hydroxybenzyl)-6-(D-ribitylimino)-5,6-dihydrouracil + S-Adenosyl-L-methionine <=> 7,8-Didemethyl-8-hydroxy-5-deazariboflavin + Ammonia + L-Methionine + 5'-Deoxyadenosine (R12162, EC 4.3.1.32). Catalysed by FO synthase: A6122_2036.
Step 3: New starting compound: (2S)-2-Phospholactate <=> (2S)-Lactyl-2-diphospho-5'-guanosine. (2S)-2-Phospholactate + GTP <=> (2S)-Lactyl-2-diphospho-5'-guanosine + Diphosphate (R09397, EC 2.7.7.68). Catalysed by 2-phospho-L-lactate/phosphoenolpyruvate guanylyltransferase: A6122_1638.
Step 4: (2S)-Lactyl-2-diphospho-5'-guanosine + 7,8-Didemethyl-8-hydroxy-5-deazariboflavin <=> Coenzyme F420-0. 7,8-Didemethyl-8-hydroxy-5-deazariboflavin + (2S)-Lactyl-2-diphospho-5'-guanosine <=> Coenzyme F420-0 + GMP (R09398, EC 2.7.8.28). Catalysed by LPPG:FO 2-phospho-L-lactate transferase: A6122_1538.
Step 5: Coenzyme F420-0 <=> Coenzyme F420-1. Coenzyme F420-0 + GTP + L-Glutamate <=> Coenzyme F420-1 + GDP + Orthophosphate (R09399, EC 6.3.2.31). Catalysed by coenzyme F420-0:L-glutamate ligase / coenzyme F420-1:gamma-L-glutamate ligase: A6122_1639.
Step 6: Coenzyme F420-1 <=> Coenzyme F420. Coenzyme F420-1 + GTP + L-Glutamate <=> Coenzyme F420 + GDP + Orthophosphate (R09400, EC 6.3.2.34). Catalysed by coenzyme F420-0:L-glutamate ligase / coenzyme F420-1:gamma-L-glutamate ligase: A6122_1639.

Further reactions
- Acetyl-CoA <=> Malonyl-CoA. ATP + Acetyl-CoA + HCO3- <=> ADP + Orthophosphate + Malonyl-CoA (R00742, EC 6.4.1.2). Catalysed by acetyl-CoA/propionyl-CoA/long-chain acyl-CoA carboxylase, biotin carboxylase, biotin carboxyl carrier protein: A6122_1953.
- Propenoyl-CoA <=> Propanoyl-CoA. Propanoyl-CoA + NADP+ <=> Propenoyl-CoA + NADPH + H+ (R00919, EC 1.3.1.-). Catalysed by acrylyl-CoA reductase (NADPH): A6122_0412.
- Propanoyl-CoA <=> (S)-Methylmalonyl-CoA. ATP + Propanoyl-CoA + HCO3- <=> ADP + Orthophosphate + (S)-Methylmalonyl-CoA (R01859, EC 6.4.1.3). Catalysed by acetyl-CoA/propionyl-CoA/long-chain acyl-CoA carboxylase, biotin carboxylase, biotin carboxyl carrier protein: A6122_1953; propionyl-CoA/long-chain acyl-CoA carboxylase carboxyl transferase subunit: A6122_1945.
- Acetoacetyl-CoA <=> Acetyl-CoA. 2 Acetyl-CoA <=> CoA + Acetoacetyl-CoA (R00238, EC 2.3.1.16, 2.3.1.9). Catalysed by acetyl-CoA C-acetyltransferase: A6122_2000; acetyl-CoA acyltransferase: A6122_1356.
- Oxaloacetate + Acetyl-CoA <=> Citrate. Citrate + CoA <=> Acetyl-CoA + H2O + Oxaloacetate (R00351, EC 2.3.3.1, 2.3.3.5). Catalysed by citrate synthase: A6122_1774; 2-methylcitrate synthase: A6122_1423.
- Isocitrate <=> Oxalosuccinate. Isocitrate + NADP+ <=> Oxalosuccinate + NADPH + H+ (R01899, EC 1.1.1.42). Catalysed by isocitrate dehydrogenase: A6122_0691.
- Oxalosuccinate <=> 2-Oxoglutarate. Oxalosuccinate <=> 2-Oxoglutarate + CO2 (R00268, EC 1.1.1.42). Catalysed by isocitrate dehydrogenase: A6122_0691.
- 2-Oxoglutarate <=> L-Glutamate. L-Glutamate + NADP+ + H2O <=> 2-Oxoglutarate + Ammonia + NADPH + H+ (R00248, EC 1.4.1.13). Catalysed by glutamate synthase (NADPH) large chain: A6122_1216; glutamate synthase (NADPH) small chain: A6122_1217.
- 5-Aminopentanoate <=> 5-Oxopentanoate. 5-Aminopentanoate + 2-Oxoglutarate <=> 5-Oxopentanoate + L-Glutamate (R02274, EC 2.6.1.48). Catalysed by 4-aminobutyrate aminotransferase / (S)-3-amino-2-methylpropionate transaminase / 5-aminovalerate transaminase: A6122_1702, A6122_1705.
- 5-Oxopentanoate <=> Glutarate. 5-Oxopentanoate + NAD+ + H2O <=> Glutarate + NADH + H+ (R02401, EC 1.2.1.20). Catalysed by succinate-semialdehyde dehydrogenase / glutarate-semialdehyde dehydrogenase: A6122_2133.
- Glutaryl-CoA <=> Crotonoyl-CoA. Glutaryl-CoA + Electron-transferring flavoprotein <=> Crotonoyl-CoA + Reduced electron-transferring flavoprotein + CO2 (R02488, EC 1.3.8.6). Catalysed by glutaryl-CoA dehydrogenase: A6122_1916.
- Glycine <=> L-Serine. 5,10-Methylenetetrahydrofolate + Glycine + H2O <=> Tetrahydrofolate + L-Serine (R00945, EC 2.1.2.1). Catalysed by glycine hydroxymethyltransferase: A6122_0699.
- D-Glycerate <=> 2-Phospho-D-glycerate. D-Glycerate + ATP <=> 2-Phospho-D-glycerate + ADP (R08572, EC 2.7.1.165). Catalysed by glycerate 2-kinase: A6122_2258.
- 2-Phospho-D-glycerate <=> Phosphoenolpyruvate. 2-Phospho-D-glycerate <=> Phosphoenolpyruvate + H2O (R00658, EC 4.2.1.11). Catalysed by enolase 1/2/3: A6122_0822.
- 2-(1,2-Epoxy-1,2-dihydrophenyl)acetyl-CoA <=> 2-Oxepin-2(3H)-ylideneacetyl-CoA (R09837, EC 5.3.3.18). Catalysed by 2-(1,2-epoxy-1,2-dihydrophenyl)acetyl-CoA isomerase: A6122_0535.
- 3-Oxo-5,6-dehydrosuberyl-CoA <=> 5-Carboxy-2-pentenoyl-CoA. 3-Oxo-5,6-dehydrosuberyl-CoA + CoA <=> 5-Carboxy-2-pentenoyl-CoA + Acetyl-CoA (R09839, EC 2.3.1.223). Catalysed by 2-(1,2-epoxy-1,2-dihydrophenyl)acetyl-CoA isomerase: A6122_0535.
- 3-Oxoadipyl-CoA <=> Succinyl-CoA. Succinyl-CoA + Acetyl-CoA <=> CoA + 3-Oxoadipyl-CoA (R00829, EC 2.3.1.16). Catalysed by acetyl-CoA acyltransferase: A6122_1356.
- 5,10-Methylenetetrahydromethanopterin <=> 5-Methyl-5,6,7,8-tetrahydromethanopterin. 5,10-Methylenetetrahydromethanopterin + Reduced coenzyme F420 <=> 5-Methyl-5,6,7,8-tetrahydromethanopterin + Coenzyme F420 (R04464, EC 1.5.98.2). Catalysed by 5,10-methylenetetrahydromethanopterin reductase: A6122_0692.
- Acetate <=> Acetyl-CoA. ATP + Acetate + CoA <=> AMP + Diphosphate + Acetyl-CoA (R00235, EC 6.2.1.1). Catalysed by acetyl-CoA synthetase: A6122_0158, A6122_2147, A6122_2850.
- 10-Formyltetrahydrofolate <=> 5,10-Methenyltetrahydrofolate. 5,10-Methenyltetrahydrofolate + H2O <=> 10-Formyltetrahydrofolate + H+ (R01655, EC 3.5.4.9). Catalysed by methylenetetrahydrofolate dehydrogenase (NADP+) / methenyltetrahydrofolate cyclohydrolase: A6122_0700.
- 5,10-Methenyltetrahydrofolate <=> 5,10-Methylenetetrahydrofolate. 5,10-Methylenetetrahydrofolate + NADP+ <=> 5,10-Methenyltetrahydrofolate + NADPH (R01220, EC 1.5.1.5). Catalysed by methylenetetrahydrofolate dehydrogenase (NADP+) / methenyltetrahydrofolate cyclohydrolase: A6122_0700.
- 5,10-Methylenetetrahydrofolate <=> 5-Methyltetrahydrofolate. 5-Methyltetrahydrofolate + NAD+ <=> 5,10-Methylenetetrahydrofolate + NADH + H+ (R07168, EC 1.5.1.54). Catalysed by methylenetetrahydrofolate reductase (NADH): A6122_1006, A6122_2191.
- (2R)-O-Phospho-3-sulfolactate <=> (2R)-3-Sulfolactate. (2R)-O-Phospho-3-sulfolactate + H2O <=> (2R)-3-Sulfolactate + Orthophosphate (R05789, EC 3.1.3.71). Catalysed by 2-phosphosulfolactate phosphatase: A6122_0550.
- (2R)-3-Sulfolactate <=> 3-Sulfopyruvate. (2R)-3-Sulfolactate + NAD+ <=> 3-Sulfopyruvate + NADH + H+ (R07136, EC 1.1.1.37). Catalysed by malate dehydrogenase: A6122_2499.
- L-Aspartate <=> 4-Phospho-L-aspartate. ATP + L-Aspartate <=> ADP + 4-Phospho-L-aspartate (R00480, EC 2.7.2.4). Catalysed by aspartate kinase: A6122_2163.
- 4-Phospho-L-aspartate <=> L-Aspartate 4-semialdehyde. L-Aspartate 4-semialdehyde + Orthophosphate + NADP+ <=> 4-Phospho-L-aspartate + NADPH + H+ (R02291, EC 1.2.1.11). Catalysed by aspartate-semialdehyde dehydrogenase: A6122_2162.
- Ascorbate <=> L-Ascorbate 6-phosphate. Protein N(pi)-phospho-L-histidine + Ascorbate <=> Protein histidine + L-Ascorbate 6-phosphate (R07671, EC 2.7.1.194). Catalysed by ascorbate PTS system EIIA or EIIAB component: A6122_1958; ascorbate PTS system EIIB component: A6122_1957.
- L-Ribulose 5-phosphate <=> D-Xylulose 5-phosphate (R05850, EC 5.1.3.4). Catalysed by L-ribulose-5-phosphate 4-epimerase: A6122_2523.
- D-Fructose 6-phosphate <=> D-Fructose 1,6-bisphosphate. ATP + D-Fructose 6-phosphate <=> ADP + D-Fructose 1,6-bisphosphate (R00756, EC 2.7.1.11). Catalysed by ATP-dependent phosphofructokinase / diphosphate-dependent phosphofructokinase: A6122_0417.
- 2-Oxo-2,3-dihydrofuran-5-acetate <=> 3-Oxoadipate. 2-Oxo-2,3-dihydrofuran-5-acetate + H2O <=> 3-Oxoadipate (R02991, EC 3.1.1.24). Catalysed by 3-oxoadipate enol-lactonase: A6122_0172.
- Phthalate <=> cis-4,5-Dihydroxycyclohexa-1(6),2-diene-1,2-dicarboxylate. Phthalate + Oxygen + NADH + H+ <=> cis-4,5-Dihydroxycyclohexa-1(6),2-diene-1,2-dicarboxylate + NAD+ (R03630, EC 1.14.12.7). Catalysed by phthalate 4,5-dioxygenase reductase component: A6122_2229.
- Glycolate <=> Glyoxylate. Glycolate + Oxygen <=> Glyoxylate + Hydrogen peroxide (R00475, EC 1.1.3.15). Catalysed by glycolate dehydrogenase FAD-linked subunit: A6122_1149.
- Glycolate <=> Glyoxylate. Glycolate + Acceptor <=> Glyoxylate + Reduced acceptor (R00476, EC 1.1.99.14). Catalysed by glycolate dehydrogenase FAD-linked subunit: A6122_1149.
- Pyruvate <=> Phosphoenolpyruvate. ATP + Pyruvate <=> ADP + Phosphoenolpyruvate (R00200, EC 2.7.1.40). Catalysed by pyruvate kinase: A6122_1218.
- Phosphoenolpyruvate <=> Enolpyruvoyl-2-diphospho-5'-guanosine. Phosphoenolpyruvate + GTP <=> Enolpyruvoyl-2-diphospho-5'-guanosine + Diphosphate (R12646, EC 2.7.7.105). Catalysed by 2-phospho-L-lactate/phosphoenolpyruvate guanylyltransferase: A6122_1638.
- Enolpyruvoyl-2-diphospho-5'-guanosine + 7,8-Didemethyl-8-hydroxy-5-deazariboflavin <=> Dehydro coenzyme F420-0. Enolpyruvoyl-2-diphospho-5'-guanosine + 7,8-Didemethyl-8-hydroxy-5-deazariboflavin <=> GMP + Dehydro coenzyme F420-0 (R12648, EC 2.7.8.28). Catalysed by LPPG:FO 2-phospho-L-lactate transferase: A6122_1538.
- Pyruvate <=> Acetyl-CoA. Pyruvate + CoA + NAD+ <=> Acetyl-CoA + CO2 + NADH + H+ (R00209, EC 1.2.1.104). Catalysed by pyruvate dehydrogenase E1 component: A6122_1544; dihydrolipoyl dehydrogenase: A6122_0163, A6122_1376.
- Succinate semialdehyde <=> Succinate. Succinate semialdehyde + NAD+ + H2O <=> Succinate + NADH + H+ (R00713, EC 1.2.1.16). Catalysed by succinate-semialdehyde dehydrogenase / glutarate-semialdehyde dehydrogenase: A6122_2133.
- Succinate semialdehyde <=> Succinate. Succinate semialdehyde + NADP+ + H2O <=> Succinate + NADPH + H+ (R00714, EC 1.2.1.16, 1.2.1.79). Catalysed by succinate-semialdehyde dehydrogenase / glutarate-semialdehyde dehydrogenase: A6122_2133.

This pathway is Microbial metabolism in diverse environments - Rathayibacter tritici.
KEGG pathway rtn01120
Class: Pathway map
